One subsystem of agita_genomic (mishakula-group/Dechloromonas_agitata_GSM), a genome-scale metabolic model of an organism or community that the file does not name: 27 reactions and 3 genes.

1. Butanoate:CoA ligase (AMP-forming), EC 6.2.1.3
   ATP-c0 + CoA-c0 + Butyrate → PPi-c0 + H+-c0 + AMP-c0 + Butyryl-CoA-c0  (cytosol)
   Genes: NZ_KI912532_1_2278586_2280244 or NZ_KI912532_1_615450_613840

2. fatty-acid--CoA ligase (Iso-C16:1), EC 6.2.1.3
   ATP-c0 + CoA-c0 + Fatty acid (Iso-C16-c0 ⇌ PPi-c0 + H+-c0 + AMP-c0 + Iso-C16:1 CoA  (cytosol)
   Genes: NZ_KI912532_1_2278586_2280244 or NZ_KI912532_1_615450_613840

3. fatty-acid--CoA ligase (anteiso-C17:1), EC 6.2.1.3
   ATP-c0 + CoA-c0 + Fatty acid (Anteiso-C17-c0 ⇌ PPi-c0 + H+-c0 + AMP-c0 + Anteiso-C17:1 CoA  (cytosol)
   Genes: NZ_KI912532_1_2278586_2280244 or NZ_KI912532_1_615450_613840

4. fatty-acid--CoA ligase (Iso-C17:1), EC 6.2.1.3
   ATP-c0 + CoA-c0 + Fatty acid (Iso-C17-c0 ⇌ PPi-c0 + H+-c0 + AMP-c0 + Iso-C17:1 CoA  (cytosol)
   Genes: NZ_KI912532_1_2278586_2280244 or NZ_KI912532_1_615450_613840

5. acyl-CoA oxidase (octadecanoyl-CoA), peroxisomal, EC 1.3.3.6
   H+-c0 + O2-c0 + strcoa-c0 → H2O2-c0 + (2E)-Octadecenoyl-CoA-c0  (cytosol)
   Genes: NZ_KI912532_1_343137_344297

6. Palmitate:CoA ligase (AMP-forming), EC 6.2.1.3
   ATP-c0 + CoA-c0 + Palmitate-c0 → PPi-c0 + H+-c0 + AMP-c0 + Palmitoyl-CoA-c0  (cytosol)
   Genes: NZ_KI912532_1_2278586_2280244 or NZ_KI912532_1_615450_613840

7. acyl-CoA oxidase (hexadecanoyl-CoA), peroxisomal, EC 1.3.3.6
   O2-c0 + Palmitoyl-CoA-c0 → H2O2-c0 + (2E)-Hexadecenoyl-CoA-c0  (cytosol)
   Genes: NZ_KI912532_1_343137_344297

8. FACOAL170(anteiso), EC 6.2.1.3
   ATP-c0 + CoA-c0 + fa12 → PPi-c0 + AMP-c0 + fa12coa  (cytosol)
   Genes: NZ_KI912532_1_2278586_2280244 or NZ_KI912532_1_615450_613840

9. FACOAL170(ISO), EC 6.2.1.3
   ATP-c0 + CoA-c0 + fa11 → PPi-c0 + AMP-c0 + fa11coa  (cytosol)
   Genes: NZ_KI912532_1_2278586_2280244 or NZ_KI912532_1_615450_613840

10. acyl-coenzyme A ligase, EC 6.2.1.3
   ATP-c0 + CoA-c0 + Myristic acid → PPi-c0 + H+-c0 + AMP-c0 + Myristoyl-CoA-c0  (cytosol)
   Genes: NZ_KI912532_1_2278586_2280244 or NZ_KI912532_1_615450_613840

11. acyl-CoA oxidase, EC 1.3.3.6
   O2-c0 + Myristoyl-CoA-c0 → H2O2-c0 + (2E)-Tetradecenoyl-CoA-c0  (cytosol)
   Genes: NZ_KI912532_1_343137_344297

12. fatty-acid-CoA ligase (decanoate transport via vectoral Co-A coupling), EC 6.2.1.3
   ATP-c0 [cytosol] + CoA-c0 [cytosol] + H+-e0 [extracellular] + Decanoate [extracellular] → PPi-c0 [cytosol] + 2 H+-c0 [cytosol] + AMP-c0 [cytosol] + Decanoyl-CoA-c0 [cytosol]
   Genes: NZ_KI912532_1_2278586_2280244 or NZ_KI912532_1_615450_613840

13. acyl-CoA oxidase (decanoyl-CoA), peroxisomal, EC 1.3.3.6
   O2-c0 + Decanoyl-CoA-c0 → H2O2-c0 + (2E)-Decenoyl-CoA-c0  (cytosol)
   Genes: NZ_KI912532_1_343137_344297

14. fatty-acid-CoA ligase (dodecanoate transport via vectoral Co-A coupling), EC 6.2.1.3
   ATP-c0 [cytosol] + CoA-c0 [cytosol] + H+-e0 [extracellular] + ddca [extracellular] → PPi-c0 [cytosol] + 2 H+-c0 [cytosol] + AMP-c0 [cytosol] + Lauroyl-CoA-c0 [cytosol]
   Genes: NZ_KI912532_1_2278586_2280244 or NZ_KI912532_1_615450_613840

15. acyl-CoA oxidase (dodecanoyl-CoA), peroxisomal, EC 1.3.3.6
   O2-c0 + Lauroyl-CoA-c0 → H2O2-c0 + (2E)-Dodecenoyl-CoA-c0  (cytosol)
   Genes: NZ_KI912532_1_343137_344297

16. fatty-acid-CoA ligase (tetradecanoate transport via vectoral Co-A coupling), EC 6.2.1.3
   ATP-c0 [cytosol] + CoA-c0 [cytosol] + H+-e0 [extracellular] + Myristic acid [extracellular] → PPi-c0 [cytosol] + 2 H+-c0 [cytosol] + AMP-c0 [cytosol] + Myristoyl-CoA-c0 [cytosol]
   Genes: NZ_KI912532_1_2278586_2280244 or NZ_KI912532_1_615450_613840

17. fatty-acid-CoA ligase (tetradecenoate transport via vectoral Co-A coupling), EC 6.2.1.3
   ATP-c0 [cytosol] + CoA-c0 [cytosol] + H+-e0 [extracellular] + tetradecenoate [extracellular] → PPi-c0 [cytosol] + H+-c0 [cytosol] + AMP-c0 [cytosol] + Tetradecenoyl-CoA [cytosol]
   Genes: NZ_KI912532_1_2278586_2280244 or NZ_KI912532_1_615450_613840

18. fatty-acid-CoA ligase (hexadecanoate transport via vectoral Co-A coupling), EC 6.2.1.3
   ATP-c0 [cytosol] + CoA-c0 [cytosol] + H+-e0 [extracellular] + Palmitate-e0 [extracellular] → PPi-c0 [cytosol] + 2 H+-c0 [cytosol] + AMP-c0 [cytosol] + Palmitoyl-CoA-c0 [cytosol]
   Genes: NZ_KI912532_1_2278586_2280244 or NZ_KI912532_1_615450_613840

19. fatty-acid-CoA ligase (hexadecenoate transport via vectoral Co-A coupling), EC 6.2.1.3
   ATP-c0 [cytosol] + CoA-c0 [cytosol] + H+-e0 [extracellular] + hexadecenoate [extracellular] → PPi-c0 [cytosol] + H+-c0 [cytosol] + AMP-c0 [cytosol] + Hexadecenoyl-CoA [cytosol]
   Genes: NZ_KI912532_1_2278586_2280244 or NZ_KI912532_1_615450_613840

20. fatty-acid-CoA ligase (octadecanoate transport via vectoral Co-A coupling), EC 6.2.1.3
   ATP-c0 [cytosol] + CoA-c0 [cytosol] + H+-e0 [extracellular] + ocdca-e0 [extracellular] → PPi-c0 [cytosol] + 2 H+-c0 [cytosol] + AMP-c0 [cytosol] + strcoa-c0 [cytosol]
   Genes: NZ_KI912532_1_2278586_2280244 or NZ_KI912532_1_615450_613840

21. fatty-acid-CoA ligase (octadecenoate transport via vectoral Co-A coupling), EC 6.2.1.3
   ATP-c0 [cytosol] + CoA-c0 [cytosol] + H+-e0 [extracellular] + octadecenoate [extracellular] → PPi-c0 [cytosol] + H+-c0 [cytosol] + AMP-c0 [cytosol] + Octadecenoyl-CoA [cytosol]
   Genes: NZ_KI912532_1_2278586_2280244 or NZ_KI912532_1_615450_613840

22. fatty-acid-CoA ligase (hexanoate transport via vectoral Co-A coupling), EC 6.2.1.3
   ATP-c0 [cytosol] + CoA-c0 [cytosol] + H+-e0 [extracellular] + Hexanoate-e0 [extracellular] → PPi-c0 [cytosol] + 2 H+-c0 [cytosol] + AMP-c0 [cytosol] + Hexanoyl-CoA [cytosol]
   Genes: NZ_KI912532_1_2278586_2280244 or NZ_KI912532_1_615450_613840

23. fatty-acid-CoA ligase (octanoate transport via vectoral Co-A coupling), EC 6.2.1.3
   ATP-c0 [cytosol] + CoA-c0 [cytosol] + H+-e0 [extracellular] + octanoate-e0 [extracellular] → PPi-c0 [cytosol] + 2 H+-c0 [cytosol] + AMP-c0 [cytosol] + Octanoyl-CoA-c0 [cytosol]
   Genes: NZ_KI912532_1_2278586_2280244 or NZ_KI912532_1_615450_613840

24. octanoyl-CoA ligase, EC 6.2.1.3
   ATP-c0 + CoA-c0 + octanoate-c0 → PPi-c0 + H+-c0 + AMP-c0 + Octanoyl-CoA-c0  (cytosol)
   Genes: NZ_KI912532_1_2278586_2280244 or NZ_KI912532_1_615450_613840

25. acyl-coenzyme A ligase, EC 6.2.1.3
   ATP-c0 + CoA-c0 + ocdca-c0 → PPi-c0 + H+-c0 + AMP-c0 + strcoa-c0  (cytosol)
   Genes: NZ_KI912532_1_2278586_2280244 or NZ_KI912532_1_615450_613840

26. acyl-coenzyme A ligase, EC 6.2.1.3
   ATP-c0 + CoA-c0 + ddca → PPi-c0 + H+-c0 + AMP-c0 + Lauroyl-CoA-c0  (cytosol)
   Genes: NZ_KI912532_1_2278586_2280244 or NZ_KI912532_1_615450_613840

27. fatty-acid--CoA ligase (decanoate), peroxisomal, EC 6.2.1.3
   ATP-c0 + CoA-c0 + Decanoate → PPi-c0 + H+-c0 + AMP-c0 + Decanoyl-CoA-c0  (cytosol)
   Genes: NZ_KI912532_1_2278586_2280244 or NZ_KI912532_1_615450_613840

Subsystem: 6-gingerol analog biosynthesis (engineered)